Pseudomonas_aeruginosa_W36662_SEED_model (liaochen1988/Source_code_for_Pseudomonas_Metabolomics_Paper): Starch and sucrose metabolism
Organism: Pseudomonas aeruginosa
7 reactions and 6 genes.
The model file names no subsystems; reactions are grouped by the subsystem or pathway that their identifiers have in BiGG, VMH, KEGG or MetaCyc, so a group may be only a fragment of its pathway.

1. Maltose alpha-D-glucosylmutase, EC 5.4.99.16
   Maltose <=> TRHL  (cytosol_0)
   Genes: fig|287.6637.peg.2727

2. alpha,alpha-Trehalose glucohydrolase, EC 3.2.1.28
   H2O + TRHL <=> 2 D-Glucose  (cytosol_0)
   Genes: fig|287.6637.peg.3027

3. Amylomaltase (maltotetraose), EC 2.4.1.25, 2.4.1.8, 3.2.1.20
   Maltose + Maltotetraose <=> D-Glucose + Maltopentaose  (cytosol_0)
   Genes: fig|287.6637.peg.2738

4. Amylomaltase (maltopentaose), EC 2.4.1.25, 2.4.1.8, 3.2.1.20
   Maltose + Maltopentaose <=> D-Glucose + Maltohexaose  (cytosol_0)
   Genes: fig|287.6637.peg.2738

5. Amylomaltase (maltotriose), EC 2.4.1.25, 2.4.1.8, 3.2.1.20
   Maltose + Amylotriose <=> D-Glucose + Maltotetraose  (cytosol_0)
   Genes: fig|287.6637.peg.2738

6. cellobiose glucohydrolase, EC 3.2.1.21
   H2O + CELB => 2 beta-D-Glucose  (cytosol_0)
   Genes: fig|287.6637.peg.2266

7. GTP:alpha-D-glucose-1-phosphate guanylyltransferase, EC 2.7.7.34
   GTP + Glucose-1-phosphate <=> PPi + GDP-glucose  (cytosol_0)
   Genes: fig|287.6637.peg.4469 or fig|287.6637.peg.3853